A KEGG organism pathway
Organism: Shewanella sp. ANA-3 (Prokaryotes > Bacteria > other Gammaproteobacteria > Shewanella)
Derived from the reference map by orthology, which does not show that the pathway is active here.

Genes:
  Shewana3_1341: flagellar hook-basal body complex subunit FliE [K02408]
  Shewana3_1342: flagellar M-ring protein FliF [K02409]
  Shewana3_1343: flagellar motor switch protein FliG [K02410]
  Shewana3_1344: flagellar assembly protein FliH [K02411]
  Shewana3_1345: flagellar protein export ATPase FliI [K02412; EC 7.4.2.8]
  Shewana3_1346: flagellar export protein FliJ [K02413]
  Shewana3_1347: flagellar hook-length control protein [K02414]
  Shewana3_0126: flagellar basal body-associated protein FliL [K02415]
  Shewana3_1348: flagellar basal body-associated protein FliL [K02415]
  Shewana3_1349: flagellar motor switch protein FliM [K02416]
  Shewana3_1350: flagellar motor switch protein FliN [K02417]
  Shewana3_1351: flagellar biosynthesis protein, FliO [K02418]
  Shewana3_1352: flagellar biosynthetic protein FliP [K02419]
  Shewana3_1353: flagellar biosynthetic protein FliQ [K02420]
  Shewana3_1354: flagellar biosynthetic protein FliR [K02421]
  Shewana3_1356: flagellar biosynthesis protein FlhA [K02400]
  Shewana3_1355: flagellar biosynthetic protein FlhB [K02401]
  Shewana3_1318: flagellar basal-body P-ring formation protein FlgA, putative [K02386]
  Shewana3_1321: flagellar basal-body rod protein FlgB [K02387]
  Shewana3_1322: flagellar basal-body rod protein FlgC [K02388]
  Shewana3_1323: basal-body rod modification protein FlgD [K02389]
  Shewana3_1324: GCN5-related N-acetyltransferase [K02390]
  Shewana3_1325: flagellar basal-body rod protein FlgF [K02391]
  Shewana3_1326: flagellar basal-body rod protein FlgG [K02392]
  Shewana3_1327: flagellar L-ring protein FlgH [K02393]
  Shewana3_1328: flagellar P-ring protein [K02394]
  Shewana3_1329: flagellar rod assembly protein/muramidase FlgJ [K02395]
  Shewana3_1330: flagellar hook-associated protein FlgK [K02396]
  Shewana3_1331: flagellar hook-associated protein 3 [K02397]
  Shewana3_1315: protein of unknown function DUF400 [K09860]
  Shewana3_0696: Sel1 domain protein repeat-containing protein [K21217]
  Shewana3_2539: OmpA/MotB domain protein [K21218]
  Shewana3_1332: flagellin domain protein [K02406]
  Shewana3_1333: flagellin domain protein [K02406]
  Shewana3_1335: flagellar hook-associated 2 domain protein [K02407]
  Shewana3_1337: flagellar protein FliS [K02422]
  Shewana3_2898: MotA/TolQ/ExbB proton channel [K02556]
  Shewana3_2897: OmpA/MotB domain protein [K02557]
  Shewana3_1317: anti-sigma-28 factor, FlgM [K02398]
  Shewana3_1316: FlgN family protein [K02399]
  Shewana3_3087: RNA polymerase, sigma 70 subunit, RpoD [K03086]
  Shewana3_1338: sigma54 specific transcriptional regulator, Fis family [K10941]
  Shewana3_0672: RNA polymerase, sigma 54 subunit, RpoN [K03092]
  Shewana3_1340: two component, sigma54 specific, transcriptional regulator, Fis family [K10943]
  Shewana3_1359: RNA polymerase, sigma 28 subunit [K02405]

Name of this pathway: Flagellar assembly - Shewanella sp. ANA-3
KEGG pathway shn02040
Class: Cellular Processes > Cell motility
